# De Novo Triacylglycerol Biosynthesis TG(15:0/14:0/20:3(5Z,8Z,11Z)) (SMP0016934, PW017809)

Organism: Homo sapiens
Category: Metabolite Pathway / Metabolic

## Description
A triglyceride (TG, triacylglycerol, TAG, or triacylglyceride) is an ester derived from glycerol and three fatty acids. Triglycerides are the main constituents of body fat in humans and other animals, as well as vegetable fat. They are also present in the blood to enable the bidirectional transference of adipose fat and blood glucose from the liver, and are a major component of human skin oils. (Wikipedia) De novo biosynthesis of triglycerides is also known as the phosphatidic acid pathway, and it is mainly associated with the liver and adipose tissue. All membrane-localized enzymes are coloured dark green in the image. First, dihydroxyacetone phosphate (or glycerone phosphate) from glycolysis is used by the cytosolic enzyme glycerol-3-phosphate dehydrogenase [NAD(+)] to synthesize sn-glycerol 3-phosphate. Second, the mitochondrial outer membrane enzyme glycerol-3-phosphate acyltransferase esterifies an acyl-group to the sn-1 position of sn-glycerol 3-phosphate to form 1-acyl-sn-glycerol 3-phosphate (lysophosphatidic acid or LPA). The next three steps are localized to the endoplasmic reticulum membrane. The enzyme 1-acyl-sn-glycerol-3-phosphate acyltransferase converts LPA into phosphatidic acid (1,2-diacyl-sn-glycerol 3-phosphate) by esterifying an acyl-group to the sn-2 position of the glycerol backbone. Next, magnesium-dependent phosphatidate phosphatase catalyzes the conversion of phosphatidic acid into diacylglycerol. Last, the enzyme diacylglycerol O-acyltransferase synthesizes triacylglycerol from diacylglycerol and a fatty acyl-CoA.

## Reactions
1. NADH + Dihydroxyacetone phosphate + Hydrogen Ion => NAD + Glycerol 3-phosphate; catalysed by Glycerol-3-phosphate dehydrogenase [NAD(+)], cytoplasmic (GPD1)
2. Pentadecanoyl-CoA + Glycerol 3-phosphate => Coenzyme A + LPA(15:0/0:0); catalysed by Glycerol-3-phosphate acyltransferase 1, mitochondrial (GPAM)
3. LPA(15:0/0:0) + Tetradecanoyl-CoA => Coenzyme A + PA(15:0/14:0); catalysed by 1-acyl-sn-glycerol-3-phosphate acyltransferase alpha (AGPAT1)
4. Water + PA(15:0/14:0) => DG(15:0/14:0/0:0) + Phosphate; catalysed by Phosphatidate phosphatase LPIN1 (LPIN1)
5. Meadoyl-CoA + DG(15:0/14:0/0:0) => Coenzyme A + TG(15:0/14:0/20:3(5Z,8Z,11Z)); catalysed by Diacylglycerol O-acyltransferase 1 (DGAT1)

## Linked pathways
Glycolysis via Dihydroxyacetone phosphate

## Proteins
Glycerol-3-phosphate acyltransferase 1, mitochondrial (GPAM, Q9HCL2); Glycerol-3-phosphate dehydrogenase [NAD(+)], cytoplasmic (GPD1, P21695); 1-acyl-sn-glycerol-3-phosphate acyltransferase alpha (AGPAT1, Q99943); Diacylglycerol O-acyltransferase 1 (DGAT1, O75907); Phosphatidate phosphatase LPIN1 (LPIN1, Q14693)

## Metabolites
Coenzyme A; DG(15:0/14:0/0:0); Dihydroxyacetone phosphate; Glycerol 3-phosphate; Hydrogen Ion; LPA(15:0/0:0); Meadoyl-CoA; NAD; NADH; PA(15:0/14:0); Pentadecanoyl-CoA; Phosphate; TG(15:0/14:0/20:3(5Z,8Z,11Z)); Tetradecanoyl-CoA; Water

## References
PMID 18238778, PMID 21873652, PMID 16214399, PMID 8944226, PMID 24549054, PMID 7772607, PMID 14702039, PMID 17974005